Exchange and demand reactions in an organism or community that the file does not name
Subsystem of SRR9222208.asm1 (Gibbons-Lab/2021_microbiome_course_data), a genome-scale metabolic model of an organism or community that the file does not name. It holds 261 reactions.

Boundary reactions, cytosol, leaves the system: 2-Octaprenyl-6-hydroxyphenol; 4-Hydroxy-benzyl alcohol; Lipoate (protein bound).

Boundary reactions, extracellular space, both ways: (S)-Propane-1,2-diol; 1,4-alpha-D-glucan; 2',3'-Cyclic AMP; 2',3'-Cyclic CMP; 2',3'-Cyclic GMP; 2',3'-Cyclic UMP; 2,5-diketo-D-gluconate; 2 Hydroxymethyl phenol; 2 methylpropanoic acid; 2-Phosphoglycolate; 3,4-Dihydroxybenzoate; 3 AMP; 3 CMP; 3 Hydroxy 4 acetylthiobutanoic acid; 3 methylbutanoic acid; 3 UMP; 4-Aminobutanoate; 4-Amino-5-hydroxymethyl-2-methylpyrimidine; 4-Hydroxy-benzyl alcohol; 4-Hydroxybenzoate; Cis 4 Hydroxy D proline; Trans 4 Hydroxy L proline; 5-Dehydro-D-gluconate; 5-Methylthio-D-ribose; 3 Hydroxy 4Z decenic acid; 3 Hydroxy 6acetylthiohexanoic acid; 3 hydroxynonanoic acid; 3 hydroxy 5Z 8Z tetradecedienic acid; L Arabinitol; L Arabinitol; Acetate; Acetaldehyde; N-Acetyl-D-glucosamine; N-Acetyl-D-mannosamine; N-Acetylmuramate; N-Acetylneuraminate; R Acetoin; Acetamide; Adenine; Adenosine; Beta-Alanine; Ala L asp L; Ala L glu L; Ala-L-Thr-L; D-Alanine; L-Alanine; Ala-Gln; Ala-His; Ala-Leu; L-alanylglycine; D-Allose; N-Acetyl-D-glucosamine(anhydrous)N-Acetylmuramic acid; L-Arabinose; Arbutin; L-Arginine; L-Ascorbate; L-Asparagine; L-Aspartate; Beta Alaninamide; Benzoate; Benzaldehyde; Calcium; L-Carnosine; Cellobiose; Cys Gly; Choline; Choline sulfate; Chorismate; N,N'-diacetylchitobiose; Citrate; Chloride; CO2; Co2+; L-Carnitine; Cytosine; Copper; Cu+; L-Cysteine; Cytidine; Diacetylchitobiose; Deoxyadenosine; Deoxycytidine; Dextrin; Deoxyguanosine; Dihydroxyacetone; 4,5-dihydroxy-2,3-pentanedione; Deoxyinosine; Deoxyribose; Deoxyuridine; 1-deoxy-D-xylulose; Ethanolamine; Fe2+; Iron (Fe3+); Ferrypyoverdine P putida KT2440 specific; Folate; N-Formimidoyl-L-glutamate; D-Fructose; D-Fructuronate; L-fuculose; Fumarate; Sn-Glycero-3-phosphocholine; Sn-Glycero-3-phosphoethanolamine; Glycerophosphoglycerol; Sn-Glycero-3-phospho-1-inositol; Glycerophosphoserine; Beta D-Galactose; D-Galactose; Galactitol; D-Galacturonate; D-Glucosamine; D-Glucose; Alpha D-glucose; D Gluconate; D-Gluconate; D-Glucuronate; L-Glutamine; L-Glutamate; Beta-1,3/1,4-glucan (Barley, n=4, Glc beta1->3,4 Glc); Beta-1,3/1,4-glucan (Barley, n=6, Glc beta1->3,4 Glc); Gly asn L; Gly asp L; Gly-Cys; Glycine; Gly-Gln; Gly glu L; Gly-Leu; Gly-Met; Gly-Phe; Gly pro L C7H12N2O3; Gly-Tyr; D-Glyceraldehyde; Glycine betaine; Glycerol 3-phosphate; Glycerol; Glycine-glycine-glutamine tripeptide; Oxidized glutathione; Reduced glutathione; Guanine; Hydrogen peroxide; H2O; Hydrogen sulfide; H+; Bicarbonate; Hexanesulfonate; L-Histidine; Hydroquinone; Hypoxanthine; Isobutanol; Isocitrate; Indole 3 acetaldehyde.

Boundary reactions, extracellular space, both ways: L-Idonate; L-Isoleucine; Indole 3 acetate; Indole; Myo-Inositol; Inosine; Iron bound extracellular staphyloferrin A; Iron bound extracellular staphyloferrin B; Potassium; Lactose; L-Leucine; Lipoate; Laminaribiose; L-Lysine; Lysine-glutamine-glycine tripeptide; L-Lyxose; Alpha Methyl D glucoside; L-Malate; Maltose; Maltoheptaose; Maltohexaose; Maltotriose; Maltotetraose; D-Mannose; 2(alpha-D-Mannosyl)-D-glycerate; Beta Methylglucoside; Melibiose; Methanol; Met L ala L C8H16N2O3S; D-Methionine; L-Methionine; 1-O-methyl-Beta-D-glucuronate; L methionine R oxide; L Methionine S oxide; L-methionine-R-sulfoxide; L-Methionine Sulfoxide; Magnesium; Manganese; D-Mannitol; Molybdate; Methanesulfonate; Ammonium; NMN; Nitrate; O2; L Ornithine; Ornithine; Oxalate; Phenylacetaldehyde; Phenylethyl alcohol; Phenethylamine; L-Phenylalanine; Protoheme; Phosphate; (R)-Pantothenate; Propanoyl phosphate; Diphosphate; L-Proline; L-Prolinylglycine; Proline-histidine-glutamine tripeptide; Putrescine; Pyoverdine P putida specific; Pyruvate; Raffinose; D-Ribose; Riboflavin C17H20N4O6; L-Rhamnose; Sulfur; Salmochelin-S4; Salmochelin-S4-Fe-III; Salicin; D-Sorbitol; D-Serine; L-Serine; Serine-glutamine-glycine tripeptide; Shikimate; Sulfite; Sulfate; Spermidine; Staphyloferrin A; Staphyloferrin B; Succinate; Sucrose; D-Tagatose; Taurine; Tetrathionate; Tagatose; Thiamin; L-Threonine; Thymidine; Toluene; Trehalose; L-Tryptophan; Thiosulfate; L-Tyrosine; Undecaprenyl diphosphate; Undecaprenyl phosphate; Uracil; Urate; Urea; Uridine; L-Valine; Xanthine; Xylotriose; D-Xylose; Xylan (4 backbone units, 1 glcur side chain); Xylobiose; Zinc.